unknown_taxon_SEED_model (freiburgermsu/CommScores): Nitrogen metabolism
Organism: an organism or community that the file does not name
4 reactions and 8 genes.
The model file names no subsystems; reactions are grouped by the subsystem or pathway that their identifiers have in BiGG, VMH, KEGG or MetaCyc, so a group may be only a fragment of its pathway.

1. ammonium-hydroxide:NADP+ oxidoreductase (rxn00568_c0), EC 1.6.6.-, 1.7.1.15, 1.7.1.4
   3 NADH + 5 H+ + Nitrite -> 2 H2O + 3 NAD + NH3  (cytosol)
   Genes: PAg1_S5_assembly.RAST.CDS.935 or PAg1_S5_assembly.RAST.CDS.935_mRNA

2. carbonate hydro lyase carbon dioxide forming (rxn00102_c0), EC 4.2.1.1
   H+ + H2CO3 <-> H2O + CO2  (cytosol)
   Genes: PAg1_S5_assembly.RAST.CDS.1542 or PAg1_S5_assembly.RAST.CDS.1542_mRNA or PAg1_S5_assembly.RAST.CDS.3103 or PAg1_S5_assembly.RAST.CDS.3103_mRNA or PAg1_S5_assembly.RAST.CDS.536 or PAg1_S5_assembly.RAST.CDS.536_mRNA

3. Nitrite reductase NADPH (rxn00569_c0), EC 1.7.1.4
   3 NADPH + 5 H+ + Nitrite -> 2 H2O + 3 NADP + NH3  (cytosol)
   Genes: PAg1_S5_assembly.RAST.CDS.935 or PAg1_S5_assembly.RAST.CDS.935_mRNA

4. carbamate hydro-lyase (rxn05064_c0), EC 3.5.1.110, 4.2.1.104
   2 H+ + Carbamate -> CO2 + NH3  (cytosol)
   Genes: unknown gene

Genes: PAg1_S5_assembly.RAST.CDS.935, PAg1_S5_assembly.RAST.CDS.935_mRNA, PAg1_S5_assembly.RAST.CDS.1542, PAg1_S5_assembly.RAST.CDS.1542_mRNA, PAg1_S5_assembly.RAST.CDS.3103, PAg1_S5_assembly.RAST.CDS.3103_mRNA, PAg1_S5_assembly.RAST.CDS.536, PAg1_S5_assembly.RAST.CDS.536_mRNA